AGORA2 Helicobacter pylori Sat464: Aminosugar metabolism
Organism: Helicobacter pylori Sat464
12 reactions and 17 genes.
Reactions are grouped by the subsystem they have in other AGORA2 strains.

reaction | equation | compartment | EC | gene rule | PMID
ACGAMPM: Phosphoacetylglucosamine Mutase | N-acetyl-D-glucosamine 6-phosphate(2-) ⇌ N-Acetyl-D-glucosamine 1-phosphate | cytoplasm | 5.4.2.3 | HPSAT_RS05520 or WP_001172237.1 | -
UAGDP: UDP-N-Acetylglucosamine Diphosphorylase | N-Acetyl-D-glucosamine 1-phosphate + H+ + UTP → Diphosphate + UDP-N-acetyl-alpha-D-glucosamine(2-) | cytoplasm | 2.7.7.23 | 794851.3.678_5_4.peg | -
UAG2E: UDP-N-acetylglucosamine 2-epimerase | UDP-N-acetyl-alpha-D-glucosamine(2-) ⇌ UDP-N-acetyl-D-mannosamine | cytoplasm | 5.1.3.14 | HPSAT_RS02485 or WP_041199324.1 | -
UAG2EMA: UDP-N-acetyl-D-glucosamine 2-epimerase (Hydrolysis) | H2O + UDP-N-acetyl-alpha-D-glucosamine(2-) ⇌ N-acetyl-D-mannosamine + H+ + UDP | cytoplasm | 3.2.1.183, 5.1.3.14, 5.1.3.7 | WP_041199324.1 or HPSAT_RS02485 | -
ACNAMS: N-acetylneuraminate synthase | N-acetyl-D-mannosamine + H2O + Phosphoenolpyruvate → N-acetylneuraminate + phosphate | cytoplasm | 2.5.1.56, 4.1.3.19 | HPSAT_RS02480 or WP_000345618.1 or WP_000655167.1 | -
CMPSAS: CMP Sialic Acid Synthase | N-acetylneuraminate + CTP → CMP-N-acetyl-beta-neuraminate(2-) + Diphosphate | cytoplasm | 2.7.7.43 | HPSAT_RS02490 or HPSAT_RS01575 | -
UAG4E: UDP-N-Acetylglucosamine 4-Epimerase | UDP-N-acetyl-alpha-D-glucosamine(2-) ⇌ UDP-N-acetyl-D-galactosamine(2-) | cytoplasm | 5.1.3.7 | WP_001196152.1 or HPSAT_RS05090 | -
UAGAAT: UDP-N-acetylglucosamine acyltransferase | (R)-3-Hydroxytetradecanoyl-[acyl-carrier protein] + UDP-N-acetyl-alpha-D-glucosamine(2-) ⇌ acyl carrier protein + UDP-3-O-(3-hydroxytetradecanoyl)-N-acetylglucosamine | cytoplasm | 2.3.1.129 | WP_000034081.1 or HPSAT_RS06495 | -
UAGCVT_r: UDP-N-acetylglucosamine 1-carboxyvinyltransferase (EC 2.5.1.7) | Phosphoenolpyruvate + UDP-N-acetyl-alpha-D-glucosamine(2-) ⇌ phosphate + UDP-N-acetyl-3-O-(1-carboxyvinyl)-D-glucosamine | cytoplasm | 2.5.1.7 | WP_000346517.1 or HPSAT_RS03460 | -
ACNAM9PL: N-Acetylneuraminate 9-Phosphate Pyruvate-Lyase (Pyruvate-Phosphorylating) | N-acetyl-D-mannosamine 6-phosphate(2-) + H2O + Phosphoenolpyruvate → N-Acetylneuraminate 9-phosphate + phosphate | cytoplasm | 2.5.1.57 | WP_000655167.1 | -
G4E: UDPglucosamine 4-epimerase | UDP-glucosamine ⇌ UDP-galactosamine | cytoplasm | - | HPSAT_RS05090 or WP_001196152.1 | -
GF6PTA: Glutamine-Fructose-6-Phosphate Transaminase | D-Fructose 6-phosphate + L-glutamine → D-Glucosamine 6-phosphate + L-glutamate | cytoplasm | 2.6.1.16 | 794851.3.1476.peg | -